D-threonate degradation in an organism or community that the file does not name
Subsystem of genome2 (anttonalberdi/metadeep), a genome-scale metabolic model of an organism or community that the file does not name. It holds 3 reactions and 1 gene.
The model file names no subsystems; reactions are grouped by the subsystem or pathway that their identifiers have in BiGG, VMH, KEGG or MetaCyc, so a group may be only a fragment of its pathway.

1. D-threonate 4-kinase
   ATP + D-threonate => ADP + 4-phospho-D-threonate + H+  (cytosol)
   Genes: NODE_54_length_149201_cov_45.837227_119

2. RXN-18599
   4-phospho-D-threonate + NAD+ => 3-dehydro-4-phospho-L-erythronate + NADH + H+  (cytosol)

3. RXN-18588
   3-dehydro-4-phospho-L-erythronate + H+ => glycerone phosphate + CO2  (cytosol)